E_coli_UTI89 (behzadk/ParaGEM): Alanine and Aspartate Metabolism
Organism: an organism or community that the file does not name
9 reactions and 13 genes.
The model file names no subsystems; reactions are grouped by the subsystem or pathway that their identifiers have in BiGG, VMH, KEGG or MetaCyc, so a group may be only a fragment of its pathway.

1. Alanine racemase, EC 5.1.1.1
   L-Alanine <-> D-Alanine  (cytosol)
   Genes: ABE06858_1 or ABE10034_1

2. D-Amino acid dehydrogenase, EC 1.4.99.1
   D-Alanine + Flavin adenine dinucleotide oxidized + H2O -> Flavin adenine dinucleotide reduced + Ammonium + Pyruvate  (cytosol)
   Genes: ABE06857_1

3. L-alanine transaminase, EC 2.6.1.2
   2-Oxoglutarate + L-Alanine <-> L-Glutamate + Pyruvate  (cytosol)
   Genes: ABE08039_1 or ABE08177_1

4. Aspartate transaminase, EC 2.6.1.1
   2-Oxoglutarate + L-Aspartate <-> L-Glutamate + Oxaloacetate  (cytosol)
   Genes: ABE06103_1 or ABE06485_1

5. L-asparaginase, EC 3.5.1.38
   L-Asparagine + H2O -> L-Aspartate + Ammonium  (periplasm)
   Genes: ABE08794_1

6. L-asparaginase, EC 3.5.1.38
   L-Asparagine + H2O -> L-Aspartate + Ammonium  (cytosol)
   Genes: ABE06317_1 or ABE07439_1 or ABE08794_1

7. Asparagine synthase (glutamine-hydrolysing), EC 6.3.5.4
   L-Aspartate + ATP + L-Glutamine + H2O -> AMP + L-Asparagine + L-Glutamate + H+ + Diphosphate  (cytosol)
   Genes: ABE06161_1

8. Asparagine synthetase, EC 6.3.1.1
   L-Aspartate + ATP + Ammonium -> AMP + L-Asparagine + H+ + Diphosphate  (cytosol)
   Genes: ABE09726_1

9. L-aspartase, EC 4.3.1.1
   L-Aspartate -> Fumarate + Ammonium  (cytosol)
   Genes: ABE10143_1

Genes: ABE06858_1, ABE10034_1, ABE08039_1, ABE08177_1, ABE06317_1, ABE07439_1, ABE08794_1, ABE06161_1, ABE09726_1, ABE10143_1, ABE06103_1, ABE06485_1, ABE06857_1